Lysine metabolism in Streptococcus mutans SM6
Subsystem of AGORA2 Streptococcus mutans SM6, a genome-scale metabolic model of Streptococcus mutans SM6, version 2.01. It holds 11 reactions and 12 genes.

1. Lysine biosynthesis AAA pathway 2/AcetylCoA to Lysine
   N2-Acetyl-L-aminoadipyl-delta-phosphate + NADPH → N2-Acetyl-L-aminoadipate semialdehyde + NADP+ + phosphate  (cytosol)
   Genes: WP_002264294.1 or SMU82_RS04720

2. N2-(D-1-carboxylethyl)-L-lysine:NADP+ oxidoreductase (L-lysine-forming)
   H2O + Lysopine + NADP+ ⇌ H+ + L-lysine + NADPH + Pyruvate  (cytosol)
   Genes: SMU82_RS06335 or WP_002263447.1

3. 4-hydroxy-tetrahydrodipicolinate synthase
   L-Aspartate 4-semialdehyde + Pyruvate ⇌ 4-hydroxy-tetrahydrodipicolinate + H2O + H+  (cytosol)
   Genes: 857119.3.948.peg

4. 4-hydroxy-tetrahydrodipicolinate reductase
   4-hydroxy-tetrahydrodipicolinate + H+ + NADH ⇌ H2O + NAD+ + 2,3,4,5-Tetrahydrodipicolinate  (cytosol)
   Genes: 857119.3.1115.peg

5. L,L-diaminopimelate aminotransferase (irreversible)
   L-glutamate + H2O + H+ + 2,3,4,5-Tetrahydrodipicolinate → LL-2,6-Diaminoheptanedioate + 2-Oxoglutarate  (cytosol)
   Genes: 857119.3.1409.peg

6. diaminopimelate epimerase, EC 5.1.1.7
   LL-2,6-Diaminoheptanedioate ⇌ meso-2,6-Diaminoheptanedioate  (cytosol)
   Genes: WP_002283638.1

7. Acetyl-L,L-diaminopimelate aminotransferase, EC 2.6.1.-
   2-Oxoglutarate + N6-Acetyl-LL-2,6-diaminoheptanedioate ⇌ N Acetyl L 2 amino 6 oxopimelate + L-glutamate  (cytosol)
   Genes: 857119.3.340.peg

8. N6-(L-1,3-Dicarboxypropyl)-L-lysine:NAD+ oxidoreductase
   H2O + NAD+ + L-saccharopinate(1-) ⇌ L-allysine + L-glutamate + H+ + NADH  (cytosol)
   Genes: WP_002263161.1

9. 2,3,4,5-Tetrahydrodipicolinate:NAD+ oxidoreductase
   NAD+ + 2,3,4,5-Tetrahydrodipicolinate ⇌ 2,3-Dihydrodipicolinate + H+ + NADH  (cytosol)
   Genes: WP_002262047.1

10. dihydrodipicolinate reductase (NADPH), EC 1.3.1.26
   2,3-Dihydrodipicolinate + H+ + NADPH → NADP+ + 2,3,4,5-Tetrahydrodipicolinate  (cytosol)
   Genes: WP_002262047.1

11. N-acetyl-L,L-diaminopimelate deacetylase irreversible
   H2O + N6-Acetyl-LL-2,6-diaminoheptanedioate → LL-2,6-Diaminoheptanedioate + Acetate  (cytosol)
   Genes: SMU82_RS07745